glycolysis I (from glucose 6-phosphate) in an organism or community that the file does not name
Subsystem of Faecimonas_gallistercoris_corn_gapFilled_adapted (ParkinsonLab/Chicken_microbiome), a genome-scale metabolic model of an organism or community that the file does not name. It holds 17 reactions and 6 genes.

reaction | equation | compartment | EC | gene rule | PMID
rxn00459_c0: 2-phospho-D-glycerate hydro-lyase (phosphoenolpyruvate-forming) | 2-Phospho-D-glycerate ⇌ H2O + Phosphoenolpyruvate | cytosol | 4.2.1.11 | k141_346_21141_22346 | -
rxn00148_c0: ATP:pyruvate 2-O-phosphotransferase | H+ + ADP + Phosphoenolpyruvate → ATP + Pyruvate | cytosol | 2.7.1.40 | k141_396_14460_13048 | -
rxn00304_c0: GTP:pyruvate 2-O-phosphotransferase | H+ + Phosphoenolpyruvate + GDP → Pyruvate + GTP | cytosol | 2.7.1.40 | k141_396_14460_13048 | -
rxn00411_c0: CTP:pyruvate 2-O-phosphotransferase | H+ + Phosphoenolpyruvate + CDP → Pyruvate + CTP | cytosol | 2.7.1.40 | k141_396_14460_13048 | -
rxn00460_c0: UTP:pyruvate 2-O-phosphotransferase | H+ + UDP + Phosphoenolpyruvate → Pyruvate + UTP | cytosol | 2.7.1.40 | k141_396_14460_13048 | -
rxn00517_c0: ITP:pyruvate 2-O-phosphotransferase | H+ + Phosphoenolpyruvate + IDP → Pyruvate + ITP | cytosol | 2.7.1.40 | k141_396_14460_13048 | -
rxn00840_c0: dATP:pyruvate 2-O-phosphotransferase | H+ + Phosphoenolpyruvate + dADP → Pyruvate + dATP | cytosol | 2.7.1.40 | k141_396_14460_13048 | -
rxn01354_c0: dGTP:pyruvate 2-O-phosphotransferase | H+ + Phosphoenolpyruvate + dGDP → Pyruvate + dGTP | cytosol | 2.7.1.40 | k141_396_14460_13048 | -
rxn01667_c0: NTP:pyruvate O2-phosphotransferase | H+ + Phosphoenolpyruvate + NDP → Pyruvate + NTP | cytosol | 2.7.1.40 | k141_396_14460_13048 | -
rxn00558_c0: D-glucose-6-phosphate aldose-ketose-isomerase | D-glucose-6-phosphate ⇌ D-fructose-6-phosphate | cytosol | 5.3.1.9 | k141_371_43984_45051 | -
rxn02380_c0: beta-D-Glucose 6-phosphate ketol-isomerase | beta-D-Glucose 6-phosphate ⇌ D-fructose-6-phosphate | cytosol | 5.3.1.9 | k141_371_43984_45051 | -
rxn00781_c0: D-Glyceraldehyde-3-phosphate:NAD+ oxidoreductase(phosphorylating) | Phosphate + NAD + Glyceraldehyde3-phosphate ⇌ H+ + NADH + 1,3-Bisphospho-D-glycerate | cytosol | 1.2.1.12 | k141_401_24429_25421 | -
rxn01100_c0: ATP:3-phospho-D-glycerate 1-phosphotransferase | ATP + 3-Phosphoglycerate ⇌ ADP + 1,3-Bisphospho-D-glycerate | cytosol | 2.7.2.3 | k141_401_25512_26678 | -
rxn01106_c0: 2-Phospho-D-glycerate 2,3-phosphomutase | 2-Phospho-D-glycerate ⇌ 3-Phosphoglycerate | cytosol | 5.4.2.12 | k141_401_31743_33230 | -
rxn01977_c0: alpha-D-Glucose 6-phosphate ketol-isomerase | D-glucose-6-phosphate ⇌ beta-D-Glucose 6-phosphate | cytosol | 5.3.1.9 | k141_371_43984_45051 | -
rxn02936_c0: 3-Phospho-D-erythronate hydro-lyase | 3-Phospho-D-erythronate ⇌ H2O + Phosphoenol-4-deoxy-3-tetrulosonate | cytosol | 4.2.1.11 | k141_346_21141_22346 | -
rxn15364_c0: alpha-D-Glucose 6-phosphate ketol-isomerase | 6-O-phosphonato-alpha-D-glucopyranose ⇌ 6-O-phosphonato-beta-D-fructofuranose | cytosol | 5.3.1.9 | k141_371_43984_45051 | -

Genes: k141_396_14460_13048, k141_346_21141_22346, k141_371_43984_45051, k141_401_24429_25421, k141_401_25512_26678, k141_401_31743_33230